Cardiolipin Biosynthesis CL(18:1(9Z)/20:4(5Z,8Z,11Z,14Z)/18:0/20:4(5Z,8Z,11Z,14Z)) (SMP0654444)

Organism: Rattus norvegicus
Category: Metabolite Pathway / Metabolic
Propagated by homology from SMP021558

Description:
Cardiolipin (CL) is an important component of the inner mitochondrial membrane where it constitutes about 20% of the total lipid composition. It is essential for the optimal function of numerous enzymes that are involved in mitochondrial energy metabolism (Wikipedia). Cardiolipin biosynthesis occurs mainly in the mitochondria, but there also exists an alternative synthesis route for CDP-diacylglycerol that takes place in the endoplasmic reticulum. This second route may supplement this pathway. All membrane-localized enzymes are coloured dark green in the image. First, dihydroxyacetone phosphate (or glycerone phosphate) from glycolysis is used by the cytosolic enzyme glycerol-3-phosphate dehydrogenase [NAD(+)] to synthesize sn-glycerol 3-phosphate. Second, the mitochondrial outer membrane enzyme glycerol-3-phosphate acyltransferase esterifies an acyl-group to the sn-1 position of sn-glycerol 3-phosphate to form 1-acyl-sn-glycerol 3-phosphate (lysophosphatidic acid or LPA). Third, the enzyme 1-acyl-sn-glycerol-3-phosphate acyltransferase converts LPA into phosphatidic acid (PA or 1,2-diacyl-sn-glycerol 3-phosphate) by esterifying an acyl-group to the sn-2 position of the glycerol backbone. PA is then transferred to the inner mitochondrial membrane to continue cardiolipin synthesis. Fourth, magnesium-dependent phosphatidate cytidylyltransferase catalyzes the conversion of PA into CDP-diacylglycerol. Fifth, CDP-diacylglycerol--glycerol-3-phosphate 3-phosphatidyltransferase synthesizes phosphatidylglycerophosphate (PGP). Sixth, phosphatidylglycerophosphatase and protein-tyrosine phosphatase dephosphorylates PGP to form phosphatidylglycerol (PG). Last, cardiolipin synthase catalyzes the synthesis of cardiolipin by transferring a phosphatidyl group from a second CDP-diacylglycerol to PG. It requires a divalent metal cation cofactor.

References:
PMID 15057822, PMID 22673903, PMID 15489334, PMID 15632090